One subsystem of 1283.78 (emmamglass/ProbioticsAndWomensHealth), a genome-scale metabolic model of Staphylococcus haemolyticus: 20 reactions and 23 genes.
The model file names no subsystems; reactions are grouped by the subsystem or pathway that their identifiers have in BiGG, VMH, KEGG or MetaCyc, so a group may be only a fragment of its pathway.
The model names genes by KEGG entries, such as mpsy:CEK71_18030. These are probably homologs, not this organism's own genes.

reaction | equation | compartment | EC | gene rule | PMID
Alanine--Glyoxylate Aminotransferase | L-Alanine + Glyoxalate ⇌ Pyruvate + Glycine | cytosol | 2.6.1.44 | mpsy:CEK71_18030 | -
L-Alanine:NAD+ oxidoreductase (deaminating) | H2O + NAD + L-Alanine ⇌ NADH + NH3 + Pyruvate + H+ | cytosol | 1.4.1.1 | sha:SH1216 | -
2-Oxosuccinamate amidohydrolase | 2-Oxosuccinamate + H2O ⇌ NH3 + Oxaloacetate | cytosol | 3.5.1.-, 3.5.1.3 | sha:SH0997 | -
2-oxoglutarate-glutamate aminotransferase | 2-Oxoglutarate + L-Aspartate ⇌ L-Glutamate + Oxaloacetate | cytosol | 2.6.1.1 | got:AXE85_04365 | -
Glutamate Dehydrogenase 2 | L-Glutamate + H2O + NADP ⇌ NADPH + NH3 + 2-Oxoglutarate + H+ | cytosol | 1.4.1.3, 1.4.1.4 | dpr:Despr_2778 or sha:SH2539 or sha:SH2540 | -
L-Glutamate:NAD+ oxidoreductase (deaminating) | H2O + NAD + L-Glutamate ⇌ NADH + NH3 + 2-Oxoglutarate + H+ | cytosol | 1.4.1.2, 1.4.1.3, 1.4.1.4 | shh:ShL2_01854 | -
2-Oxoglutaramate amidohydrolase | 2-Oxoglutaramate + H2O ⇌ NH3 + 2-Oxoglutarate | cytosol | 3.5.1.-, 3.5.1.111, 3.5.1.3 | sha:SH0997 | -
Gaba Transaminase | 2-Oxoglutarate + GABA ⇌ L-Glutamate + 4-Oxobutanoate | cytosol | 2.6.1.19 | shh:ShL2_00362 | -
Glucosamine--Fructose-6-Phosphate Aminotransferase (Isomerizing) | D-fructose-6-phosphate + L-Glutamine ⇌ L-Glutamate + D-Glucosamine phosphate | cytosol | 2.6.1.16 | red:roselon_00100 or sha:SH0880 | -
(S)-1-Pyrroline-5-Carboxylate:Nadp+ Oxidoreductase | 2 H2O + NADP + 1-Pyrroline-5-carboxylate ⇌ NADPH + L-Glutamate + H+ | cytosol | 1.5.1.12 | sha:SH0500 or cthe:Chro_5229 | -
1-Pyrroline-5-Carboxylate Dehydrogenase | 2 H2O + NAD + 1-Pyrroline-5-carboxylate ⇌ NADH + L-Glutamate + H+ | cytosol | 1.5.1.12 | sha:SH0500 or cthe:Chro_5229 | -
Glutamate-Ammonia Ligase | ATP + NH3 + L-Glutamate → ADP + Phosphate + L-Glutamine + H+ | cytosol | 6.3.1.2 | sha:SH1600 | -
GLUN | H2O + L-Glutamine → NH3 + L-Glutamate | cytosol | 3.5.1.2, 3.5.1.38, 6.3.5.4 | sha:SH1711 or sha:SH1712 or haxi:HAALTHF_04080n | -
GOGAT | NADP + 2 L-Glutamate ⇌ NADPH + 2-Oxoglutarate + L-Glutamine + H+ | cytosol | 1.4.1.13 | sha:SH2539 or sha:SH2540 | -
Succinate-Semialdehyde Dehydrogenase (Nad(P)+) | 4-Oxobutanoate + H2O + NADP ⇌ NADPH + Succinate + 2 H+ | cytosol | 1.2.1.16, 1.2.1.79 | sha:SH0214 | -
Succinate-semialdehyde dehydrogenase | H2O + NAD + 4-Oxobutanoate ⇌ NADH + Succinate + 2 H+ | cytosol | 1.2.1.16, 1.2.1.24 | sha:SH0214 | -
ARGSS | ATP + L-Aspartate + Citrulline → L-Argininosuccinate + PPi + AMP + 2 H+ | cytosol | 6.3.4.5 | shh:ShL2_01851 | -
2-(Nomega-L-arginino)succinate arginine-lyase (fumarate-forming) | L-Argininosuccinate ⇌ L-Arginine + Fumarate | cytosol | 4.3.2.1 | sha:SH1990 | -
ASNN | L-Asparagine + H2O → NH3 + L-Aspartate | cytosol | 3.5.1.1, 3.5.1.38 | slau:SLA_1544 or lec:LGMK_02530 or sha:SH1433 | -
L-Aspartate:ammonia ligase (AMP-forming) | ATP + NH3 + L-Aspartate → PPi + AMP + 2 H+ + L-Asparagine | cytosol | 6.3.1.1, 6.3.5.4 | - | -

Genes: dpr:Despr_2778, sha:SH2539, sha:SH2540, sha:SH1711, sha:SH1712, haxi:HAALTHF_04080n, shh:ShL2_01854, red:roselon_00100, sha:SH0880, shh:ShL2_01851, slau:SLA_1544, lec:LGMK_02530, sha:SH1433, mpsy:CEK71_18030, sha:SH0997, sha:SH0214, sha:SH0500, cthe:Chro_5229, got:AXE85_04365, shh:ShL2_00362, sha:SH1216, sha:SH1990, sha:SH1600

Subsystem: Alanine, aspartate and glutamate metabolism